One subsystem of GCF_001422545 (apachecolab/GEM-Generation-Pipeline), a genome-scale metabolic model of an organism or community that the file does not name: 12 reactions and 14 genes.
The model file names no subsystems; reactions are grouped by the subsystem or pathway that their identifiers have in BiGG, VMH, KEGG or MetaCyc, so a group may be only a fragment of its pathway.

1. Alkaline phosphatase  Dihydroneopterin, EC 3.1.3.1
   2-Amino-4-hydroxy-6-(erythro-1,2,3-trihydroxypropyl)dihydropteridine triphosphate + 3 H2O → Dihydroneopterin + 2 H+ + 3 Phosphate  (cytosol)
   Genes: WP_056849917.1

2. Folate reductase, EC 1.5.1.3
   Folate + NADPH + H+ → 7,8-Dihydrofolate + NADP+  (cytosol)
   Genes: WP_056851280.1

3. 2-amino-4-hydroxy-6-hydroxymethyldihydropteridine diphosphokinase
   2 Amino 4 hydroxy 6 hydroxymethyl 7 8 dihydropteridine + ATP → 2 Amino 4 hydroxy 6 hydroxymethyl 7 8 dihydropteridine diphosphate + AMP + H+  (cytosol)
   Genes: WP_056849735.1

4. Dihydropteroate synthase, EC 2.5.1.15
   2 Amino 4 hydroxy 6 hydroxymethyl 7 8 dihydropteridine diphosphate + 4-Aminobenzoate → Dihydropteroate + Diphosphate  (cytosol)
   Genes: WP_056851980.1

5. 5 formethyltetrahydrofolate cyclo ligase, EC 6.3.3.2
   5-Formyltetrahydrofolate + ATP → ADP + 5,10-Methenyltetrahydrofolate + Phosphate  (cytosol)
   Genes: WP_056850639.1

6. Methenyltetrahydrofolate cyclohydrolase, EC 1.5.1.15, 3.5.4.9
   H2O + 5,10-Methenyltetrahydrofolate ⇌ 10-Formyltetrahydrofolate + H+  (cytosol)
   Genes: WP_056848805.1

7. Formyltetrahydrofolate deformylase, EC 3.5.1.10
   10-Formyltetrahydrofolate + H2O → Formate + H+ + 5,6,7,8-Tetrahydrofolate  (cytosol)
   Genes: WP_056850606.1

8. Glycine Cleavage System, EC 1.4.4.2, 1.8.1.4, 2.1.2.10
   Glycine + NAD+ + 5,6,7,8-Tetrahydrofolate → CO2 + 5,10-Methylenetetrahydrofolate + NADH + Ammonium  (cytosol)
   Genes: WP_056851969.1 or (WP_056850178.1 and WP_056850984.1) or (WP_056850941.1 and WP_056851969.1)

9. Methylenetetrahydrofolate dehydrogenase (NADP), EC 1.5.1.5
   5,10-Methylenetetrahydrofolate + NADP+ ⇌ 5,10-Methenyltetrahydrofolate + NADPH  (cytosol)
   Genes: WP_056848805.1

10. Tetrahydrofolate aminomethyltransferase, EC 2.1.2.10
   H2O + 5,10-Methenyltetrahydrofolate → 5-Formyltetrahydrofolate + H+  (cytosol)
   Genes: WP_056851165.1

11. Methylenetetrahydrofolate dehydrogenase  NAD, EC 1.5.1.15
   5,10-Methylenetetrahydrofolate + NAD+ → 5,10-Methenyltetrahydrofolate + NADH  (cytosol)
   Genes: WP_056849839.1

12. 5 10 methylenetetrahydrofolatereductase  NADPH, EC 1.5.1.20
   2 H+ + 5,10-Methylenetetrahydrofolate + NADPH → 5-Methyltetrahydrofolate + NADP+  (cytosol)
   Genes: WP_056851032.1

Subsystem: Folate Metabolism